Pathway: Cysteine and methionine metabolism - Haemophilus influenzae CGSHiCZ412602
KEGG pathway hia00270
Organism: Haemophilus influenzae CGSHiCZ412602 (Prokaryotes > Bacteria > other Gammaproteobacteria > Haemophilus)
Projected from a reference pathway through KEGG orthologs, so not all of it need apply to this organism.
Class: Metabolism > Amino acid metabolism

## Methionine biosynthesis, aspartate => homoserine => methionine (module M00017, complete in this genome)
Step 1: L-Aspartate => 4-Phospho-L-aspartate. ATP + L-Aspartate <=> ADP + 4-Phospho-L-aspartate (R00480, EC 2.7.2.4). Catalysed by bifunctional aspartokinase / homoserine dehydrogenase 1: H733_0646.
Step 2: 4-Phospho-L-aspartate => L-Aspartate 4-semialdehyde. L-Aspartate 4-semialdehyde + Orthophosphate + NADP+ <=> 4-Phospho-L-aspartate + NADPH + H+ (R02291, EC 1.2.1.11). Catalysed by aspartate-semialdehyde dehydrogenase: H733_0534.
Step 3: L-Aspartate 4-semialdehyde <=> L-Homoserine. L-Homoserine + NAD+ <=> L-Aspartate 4-semialdehyde + NADH + H+ (R01773, EC 1.1.1.3). Catalysed by bifunctional aspartokinase / homoserine dehydrogenase 1: H733_0646. Alternatively: L-Homoserine + NADP+ <=> L-Aspartate 4-semialdehyde + NADPH + H+ (R01775, EC 1.1.1.3). Catalysed by bifunctional aspartokinase / homoserine dehydrogenase 1: H733_0646.
Step 4: L-Homoserine <=> O-Succinyl-L-homoserine. Succinyl-CoA + L-Homoserine <=> CoA + O-Succinyl-L-homoserine (R01777, EC 2.3.1.46). Catalysed by homoserine O-acetyltransferase/O-succinyltransferase: H733_0879.
Step 5: O-Succinyl-L-homoserine => L-Cystathionine. O-Succinyl-L-homoserine + L-Cysteine <=> L-Cystathionine + Succinate (R03260, EC 2.5.1.48). Catalysed by cystathionine gamma-synthase: H733_0649.
Step 6: From the product of step 3: L-Homoserine => O-Phospho-L-homoserine. ATP + L-Homoserine <=> ADP + O-Phospho-L-homoserine (R01771, EC 2.7.1.39). Catalysed by homoserine kinase: H733_0647.
Step 7: O-Phospho-L-homoserine => L-Cystathionine. Reaction R13363. No gene is listed for this step.
Step 8: L-Cystathionine => L-Homocysteine. L-Cystathionine + H2O <=> L-Homocysteine + Ammonia + Pyruvate (R01286, EC 4.4.1.13). Catalysed by cysteine-S-conjugate beta-lyase: H733_0008; cysteine-S-conjugate beta-lyase: H733_1344.
Step 9: L-Homocysteine => L-Methionine. 5-Methyltetrahydropteroyltri-L-glutamate + L-Homocysteine <=> Tetrahydropteroyltri-L-glutamate + L-Methionine (R04405, EC 2.1.1.14). Catalysed by 5-methyltetrahydropteroyltriglutamate--homocysteine methyltransferase: H733_0783.

## Cysteine biosynthesis, serine => cysteine (module M00021, complete in this genome)
Step 1: L-Serine <=> O-Acetyl-L-serine. L-Serine + Acetyl-CoA <=> O-Acetyl-L-serine + CoA (R00586, EC 2.3.1.30). Catalysed by serine O-acetyltransferase: H733_0488.
Step 2: O-Acetyl-L-serine + Hydrogen sulfide => L-Cysteine. O-Acetyl-L-serine + Hydrogen sulfide <=> L-Cysteine + Acetate (R00897, EC 2.5.1.47). Catalysed by cysteine synthase: H733_1350.

## Cysteine biosynthesis, methionine => cysteine (module M00609, partly present)
Step 1: L-Methionine => S-Adenosyl-L-methionine. Orthophosphate + Diphosphate + S-Adenosyl-L-methionine <=> ATP + L-Methionine + H2O (R00177, EC 2.5.1.6). Catalysed by S-adenosylmethionine synthetase: H733_1282.
Step 2: S-Adenosyl-L-methionine => S-Adenosyl-L-homocysteine. Reaction R10404. No gene is listed for this step.
Step 3: S-Adenosyl-L-homocysteine => S-Ribosyl-L-homocysteine. S-Adenosyl-L-homocysteine + H2O <=> S-Ribosyl-L-homocysteine + Adenine (R00194, EC 3.2.2.9). Catalysed by adenosylhomocysteine nucleosidase: H733_1239.
Step 4: S-Ribosyl-L-homocysteine => L-Homocysteine. S-Ribosyl-L-homocysteine <=> (S)-4,5-Dihydroxypentane-2,3-dione + L-Homocysteine (R01291, EC 4.4.1.21). Catalysed by S-ribosylhomocysteine lyase: luxS (H733_0375).
Step 5: L-Homocysteine => L-Cystathionine. Reaction R10305. No gene is listed for this step.
Step 6: L-Cystathionine <=> L-Cysteine. Reaction R01001. No gene is listed for this step.

## Further reactions
  5'-Methylthioadenosine => 5-Methylthio-D-ribose. 5'-Methylthioadenosine + H2O <=> Adenine + 5-Methylthio-D-ribose (R01401, EC 3.2.2.9). Catalysed by adenosylhomocysteine nucleosidase: H733_1239.
  5'-Methylthioadenosine => S-Methyl-5-thio-D-ribose 1-phosphate. 5'-Methylthioadenosine + Orthophosphate <=> Adenine + S-Methyl-5-thio-D-ribose 1-phosphate (R01402, EC 2.4.2.28). Catalysed by purine-nucleoside/S-methyl-5'-thioadenosine phosphorylase / adenosine deaminase: H733_0059.
  S-Adenosyl-L-methionine => S-Adenosyl-L-homocysteine. S-Adenosyl-L-methionine + DNA cytosine <=> S-Adenosyl-L-homocysteine + 5-Methylcytosine in DNA (R04858, EC 2.1.1.37). Catalysed by DNA (cytosine-5)-methyltransferase 1: H733_1179.
  L-Homoserine => O-Acetyl-L-homoserine. Acetyl-CoA + L-Homoserine <=> CoA + O-Acetyl-L-homoserine (R01776, EC 2.3.1.31). Catalysed by homoserine O-acetyltransferase/O-succinyltransferase: H733_0879.
  O-Acetyl-L-homoserine => L-Homocysteine. O-Acetyl-L-homoserine + Thiosulfate + Thioredoxin + H+ <=> L-Homocysteine + Sulfite + Thioredoxin disulfide + Acetate (R02026). Catalysed by cystathionine gamma-synthase: H733_0649.
  O-Acetyl-L-homoserine => L-Cystathionine. O-Acetyl-L-homoserine + L-Cysteine <=> L-Cystathionine + Acetate (R03217, EC 2.5.1.48). Catalysed by cystathionine gamma-synthase: H733_0649.
  O-Succinyl-L-homoserine => 2-Oxobutanoate. O-Succinyl-L-homoserine + H2O <=> 2-Oxobutanoate + Succinate + Ammonia (R00999, EC 2.5.1.48). Catalysed by cystathionine gamma-synthase: H733_0649.
  2-Oxobutanoate <=> (S)-2-Aminobutanoate. (S)-2-Aminobutanoate + 2-Oxoglutarate <=> 2-Oxobutanoate + L-Glutamate (R10991, EC 2.6.1.42). Catalysed by branched-chain amino acid aminotransferase: H733_1262.
  O-Succinyl-L-homoserine => L-Homocysteine. O-Succinyl-L-homoserine + Hydrogen sulfide <=> L-Homocysteine + Succinate (R01288, EC 2.5.1.48). Catalysed by cystathionine gamma-synthase: H733_0649.
  L-Cysteine <=> Pyruvate. L-Cysteine + H2O <=> Hydrogen sulfide + Pyruvate + Ammonia (R00782, EC 4.4.1.13). Catalysed by cysteine-S-conjugate beta-lyase: H733_0008; cysteine-S-conjugate beta-lyase: H733_1344.
  3-Sulfino-L-alanine => 3-Sulfinylpyruvate. 3-Sulfino-L-alanine + 2-Oxoglutarate <=> 3-Sulfinylpyruvate + L-Glutamate (R02619, EC 2.6.1.1). Catalysed by aspartate aminotransferase: aspC (H733_1208).
  L-Cysteine <=> Mercaptopyruvate. L-Cysteine + 2-Oxoglutarate <=> Mercaptopyruvate + Glutamate (R00896, EC 2.6.1.1). Catalysed by aspartate aminotransferase: aspC.
  L-Cysteate <=> 3-Sulfopyruvate. L-Cysteate + 2-Oxoglutarate <=> 3-Sulfopyruvate + L-Glutamate (R02433, EC 2.6.1.1). Catalysed by aspartate aminotransferase: aspC.
  L-Cystine => Thiocysteine. L-Cystine + H2O <=> Pyruvate + Ammonia + Thiocysteine (R02408, EC 4.4.1.13). Catalysed by cysteine-S-conjugate beta-lyase: H733_0008; cysteine-S-conjugate beta-lyase: H733_1344.
  L-Serine => Dehydroalanine. L-Serine <=> Dehydroalanine + H2O (R00590, EC 4.3.1.17). Catalysed by L-serine dehydratase: H733_0184.
  O-Phospho-L-serine <=> 3-Phosphonooxypyruvate. O-Phospho-L-serine + 2-Oxoglutarate <=> 3-Phosphonooxypyruvate + L-Glutamate (R04173, EC 2.6.1.52). Catalysed by phosphoserine aminotransferase: H733_1287.
  3-Phosphonooxypyruvate <=> 3-Phospho-D-glycerate. 3-Phospho-D-glycerate + NAD+ <=> 3-Phosphonooxypyruvate + NADH + H+ (R01513, EC 1.1.1.95). Catalysed by D-3-phosphoglycerate dehydrogenase / 2-oxoglutarate reductase: H733_0357.
  O-Phospho-L-serine => L-Cysteine. O-Phospho-L-serine + Hydrogen sulfide <=> L-Cysteine + Orthophosphate (R07274, EC 2.5.1.47). Catalysed by cysteine synthase: H733_1350.
  (2R)-3-Sulfolactate <=> 3-Sulfopyruvate. (2R)-3-Sulfolactate + NAD+ <=> 3-Sulfopyruvate + NADH + H+ (R07136, EC 1.1.1.37). Catalysed by malate dehydrogenase: mdh (H733_1245).

## Modules complete in this genome
  Cysteine biosynthesis, serine => cysteine (M00021)
  Methionine biosynthesis, aspartate => homoserine => methionine (M00017)
